Pathway: Carbapenem biosynthesis - Corynebacterium pseudotuberculosis CS_10
KEGG pathway cpsu00332
Organism: Corynebacterium pseudotuberculosis CS_10 (Prokaryotes > Bacteria > Actinomycetota > Corynebacterium)
Genes are placed on KEGG's reference pathway by orthology. The organism may not use every step.
Class: Metabolism > Biosynthesis of other secondary metabolites

Carbapenems are broad-spectrum beta-lactam antibiotics, which are often considered as the antibiotics of last resort. A naturally occurring carbapenem, thienamycin, was first discovered in Streptomyces cattleya. This diagram shows how a simple carbapenem, carbapenem-3-carboxylate, is synthesized from malonyl-CoA and pyrroline-5-carboxylate. For structurally complex carbapenems, such as thienamycin, olivanic acid, epi-thienamycin and carbapenems of the OA-6129 group, uncertainty remains about the mechanism and timing for the inversion of the C-5 carbapenam bridgehead, the desaturation of the C-2/C-3 bond and the attachment of the C-2 and C-6 side chains.

Reactions:
  L-Glutamate => L-Glutamyl 5-phosphate. ATP + L-Glutamate <=> ADP + L-Glutamyl 5-phosphate (R00239, EC 2.7.2.11). Catalysed by glutamate 5-kinase: CPTB_01579.
  L-Glutamyl 5-phosphate => L-Glutamate 5-semialdehyde. L-Glutamate 5-semialdehyde + Orthophosphate + NADP+ <=> L-Glutamyl 5-phosphate + NADPH + H+ (R03313, EC 1.2.1.41). Catalysed by glutamate-5-semialdehyde dehydrogenase: CPTB_01583.
